226185.9 (emmamglass/PATHGENN): Phenylalanine metabolism
Organism: Enterococcus faecalis V583
13 reactions and 20 genes.
The model file names no subsystems; reactions are grouped by the subsystem or pathway that their identifiers have in BiGG, VMH, KEGG or MetaCyc, so a group may be only a fragment of its pathway.
The model names genes by KEGG entries, such as efl:EF62_1273. These are probably homologs, not this organism's own genes.

1. Acetaldehyde Dehydrogenase (Acetylating) (rxn32711_c), EC 1.2.1.10
   NAD + CoA + Acetaldehyde ⇌ NADH + Acetyl-CoA + H+  (cytosol)
   Genes: efl:EF62_1273 or efl:EF62_2006

2. 2-phenylacetamide amidohydrolase (rxn32389_c), EC 3.5.1.4
   2-Phenylacetamide + H2O + H+ ⇌ PACT + NH3  (cytosol)
   Genes: spm:spyM18_2055 or efa:EF2983 or efa:EF0737 or lagg:B0E33_10030 or vei:Veis_0353

3. Phenylacetate-Coa Ligase (rxn30045_c), EC 6.2.1.30
   ATP + CoA + PACT → Phenylacetyl-CoA + PPi + AMP + 2 H+  (cytosol)
   Genes: dba:Dbac_1405 or dalk:DSCA_28400

4. Phenylacetyl-Coa:Oxygen Oxidoreductase (1,2-Epoxidizing) (rxn16679_c), EC 1.14.13.149
   NADPH + O2 + H+ + Phenylacetyl-CoA → 2-(1,2-Epoxy-1,2-dihydrophenyl)acetyl-CoA + H2O + NADP  (cytosol)
   Genes: aamy:GFC30_1761

5. 2,3-Dehydroadipyl-Coa Hydratase (rxn37816_c), EC 4.2.1.17
   (3S)-3-Hydroxyadipyl-CoA ⇌ 5-Carboxy-2-pentenoyl-CoA + H2O  (cytosol)
   Genes: dex:HWD60_13890

6. Caffeoyl-CoA O-methyltransferase (rxn33688_c), EC 2.1.1.104
   Caffeoyl-CoA + S-Adenosyl-L-methionine ⇌ Feruloyl-CoA + S-Adenosyl-homocysteine + H+  (cytosol)
   Genes: mhd:Marky_1547

7. N-Benzoylglycine amidohydrolase (rxn01037_c), EC 3.5.1.32
   Hippurate + H2O ⇌ Glycine + Benzoate  (cytosol)
   Genes: hhm:BN341_11590 or buf:D8682_18605

8. Phenylalanine Transaminase (rxn38254_c), EC 2.6.1.1, 2.6.1.5, 2.6.1.57
   Phenylpyruvate + L-Glutamate ⇌ L-Phenylalanine + 2-Oxoglutarate  (cytosol)
   Genes: mdv:C5Q96_00430 or pfu:PF0522

9. trans-Cinnamate,NADH:oxygen oxidoreductase (2,3-hydroxylating) (rxn04598_c), EC 1.14.12.19
   (E)-Cinnamate + NADH + O2 + H+ → cis-3-(3-Carboxyethenyl)-3,5-cyclohexadiene-1,2-diol + NAD  (cytosol)
   Genes: rdi:CMV14_20885 or cmv:CMUST_15090

10. 3-phenylpropanoate,NADH:oxygen oxidoreductase (2,3-hydroxylating) (rxn04597_c), EC 1.14.12.19
   Phenylpropanoate + NADH + O2 + H+ → cis-3-(3-carboxyethyl)-3,5-cyclohexadiene-1,2-diol + NAD  (cytosol)
   Genes: rdi:CMV14_20885 or cmv:CMUST_15090

11. 2-hydroxy-6-ketononotrienedioate hydrolase (rxn04604_c), EC 3.7.1.-, 3.7.1.14
   2-Hydroxy-6-ketononatrienedioate + H2O → H+ + Fumarate + Oxopent-4-enoate  (cytosol)
   Genes: dih:G7047_05495

12. 2-oxopent-4-enoate hydratase (rxn01893_c), EC 4.2.1.80
   Oxopent-4-enoate + H2O ⇌ 4-Hydroxy-2-oxovalerate  (cytosol)
   Genes: ebw:BWG_0239

13. 2-Hydroxy-6-Oxonona-2,4-Diene-1,9-Dioate Succinylhydrolase (rxn01895_c), EC 3.7.1.-, 3.7.1.14
   2-Hydroxy-6-oxonona-2,4-diene-1,9-dioate + H2O → Succinate + H+ + Oxopent-4-enoate  (cytosol)
   Genes: dih:G7047_05495

Genes: efl:EF62_1273, efl:EF62_2006, spm:spyM18_2055, efa:EF2983, efa:EF0737, lagg:B0E33_10030, vei:Veis_0353, dex:HWD60_13890, mhd:Marky_1547, hhm:BN341_11590, buf:D8682_18605, mdv:C5Q96_00430, pfu:PF0522, dba:Dbac_1405, dalk:DSCA_28400, rdi:CMV14_20885, cmv:CMUST_15090, ebw:BWG_0239, dih:G7047_05495, aamy:GFC30_1761